A KEGG organism pathway
Organism: Clostridium sp. OS1-26 (Prokaryotes > Bacteria > Clostridia > Clostridium)
Genes are placed on KEGG's reference pathway by orthology. The organism may not use every step.
Only part of this genome's gene assignments is listed here.

## Reactions
1-Hydroxymethylnaphthalene => 1-Naphthaldehyde. 1-Hydroxymethylnaphthalene + NAD+ <=> 1-Naphthaldehyde + NADH + H+ (R06917, EC 1.1.1.1). Catalysed by acetaldehyde dehydrogenase / alcohol dehydrogenase: adhE (RCG18_09650), adhE (RCG18_12160).
(2-Naphthyl)methanol => 2-Naphthaldehyde. (2-Naphthyl)methanol + NAD+ <=> 2-Naphthaldehyde + NADH + H+ (R06927, EC 1.1.1.1). Catalysed by acetaldehyde dehydrogenase / alcohol dehydrogenase: adhE.

This pathway is Naphthalene degradation - Clostridium sp. OS1-26.
KEGG pathway cloo00626
Class: Metabolism > Xenobiotics biodegradation and metabolism
